Arginine and proline metabolism in Enterococcus faecium TX0133a04
Subsystem of AGORA2 Enterococcus faecium TX0133a04, a genome-scale metabolic model of Enterococcus faecium TX0133a04, version 2.01. It holds 19 reactions and 24 genes.

1. 5-deoxyadenosine nuclosidase (5DOAN)
   5-Deoxyadenosine + H2O -> 5-deoxyribose + Adenine  (cytosol)

2. L-Arginine:glycine amidinotransferase (ARGAMDTR)
   4-Aminobutanoate + L-arginine <-> 4-Guanidinobutanoate + Ornithine  (cytosol)
   Genes: HMPREF9525_RS13995 or E6A31_RS07135 [WP_002311093.1]

3. ornithine cyclodeaminase (ORNCD), EC 4.3.1.12
   Ornithine -> Ammonium + L-proline  (cytosol)
   Genes: 749523.3.750.peg
   MetaNetX MNXR83536

4. L-ProlineNADP+ 5-oxidoreductase (P5CRyr), EC 1.5.1.2
   NADP+ + L-proline <-> 1-Pyrroline-5-carboxylate + 2 H+ + NADPH  (cytosol)
   Genes: HMPREF9525_RS04265 or WP_002296027.1
   MetaNetX MNXR7299

5. L-ProlineNAD+ 5-Oxidoreductase (PRO1x), EC 1.5.1.2, 1.5.99.8
   NAD+ + L-proline -> 1-Pyrroline-5-carboxylate + 2 H+ + NADH  (cytosol)
   Genes: WP_002296027.1 or HMPREF9525_RS04265
   Rhea 14108; KEGG R01248; MetaNetX MNXR102303

6. ornithine transacetylase (ORNTAC), EC 2.3.1.35
   N(2)-acetyl-L-ornithine + L-glutamate <-> N-acetyl-L-glutamate(2-) + Ornithine  (cytosol)
   Genes: 749523.3.2107_17.peg
   MetaNetX MNXR32051

7. Arginine deiminase (ARGDA), EC 3.5.3.6
   L-arginine + H2O -> L-citrulline + Ammonium  (cytosol)
   Genes: (arcA [WP_002288439.1] or HMPREF9525_RS00780) or (arcA [WP_002288439.1] or HMPREF9525_RS00780)
   MetaNetX MNXR81722

8. Carbamate kinase (CBMKr), EC 2.7.2.2
   ATP + CO2 + Ammonium <-> ADP + Carbamoyl phosphate + 2 H+  (cytosol)
   Genes: HMPREF9525_RS00790 or arcC [WP_002288434.1]
   MetaNetX MNXR81878

9. N-acetylornithine carbamoyltransferase (ACOCT), EC 2.1.3.9
   N(2)-acetyl-L-ornithine + Carbamoyl phosphate -> N-Acetyl-L-citrulline + phosphate  (cytosol)
   Genes: tkt [WP_002295818.1] or HMPREF9525_RS08285
   MetaNetX MNXR8742

10. L-Erythro-4-Hydroxyglutamate:2-Oxoglutarate Aminotransferase (EHGLAT), EC 2.6.1.1
   2-Oxoglutarate + erythro-4-hydroxy-L-glutamate(1-) -> 4-hydroxy-2-oxoglutarate(2-) + L-glutamate  (cytosol)
   Genes: E6A31_RS08540 [WP_002296294.1] or HMPREF9525_RS04825 or HMPREF9525_RS03700 or HMPREF9525_RS12610
   MetaNetX MNXR33771

11. 2-dehydro-3-deoxy-phosphogluconate aldolase (DDPGA), EC 4.1.2.14
   4-hydroxy-2-oxoglutarate(2-) <-> glyoxylate + Pyruvate  (cytosol)
   Genes: (HMPREF9525_RS07415 and (HMPREF9525_RS07415 or HMPREF9525_RS09435)) or (HMPREF9525_RS09435 or HMPREF9525_RS07415)
   MetaNetX MNXR1487

12. glutamate 5-kinase (GLU5K), EC 2.7.2.11
   ATP + L-glutamate -> ADP + L-Glutamate 5-phosphate  (cytosol)
   Genes: 749523.3.2482.peg
   MetaNetX MNXR32778

13. Glutamate-5-semialdehyde dehydrogenase, reversible (G5SDr), EC 1.2.1.41
   L-Glutamate 5-phosphate + H+ + NADPH <-> L-Glutamate 5-semialdehyde + NADP+ + phosphate  (cytosol)
   Genes: 749523.3.2483.peg
   MetaNetX MNXR2454

14. gamma-glutamyl-gamma aminobutyric acid dehydrogenase (GGGABADr), EC 1.2.1.-
   gamma-glutamyl-gamma-butyraldehyde + H2O + NADP+ <-> gamma-glutamyl-gamma aminobutyric acid + 2 H+ + NADPH  (cytosol)
   Genes: HMPREF9525_RS09000 or E6A31_RS02070 [WP_002286873.1]
   MetaNetX MNXR2598

15. Gamma-glutamyl-gamma aminobutyric acid dehydrogenase, NAD (GGGABARr), EC 1.2.1.-
   gamma-glutamyl-gamma-butyraldehyde + H2O + NAD+ <-> gamma-glutamyl-gamma aminobutyric acid + 2 H+ + NADH  (cytosol)
   Genes: E6A31_RS02070 [WP_002286873.1] or HMPREF9525_RS09000
   MetaNetX MNXR85589

16. methylthioadenosine nucleosidase (MTAN), EC 3.2.2.16
   5-Methylthioadenosine + H2O -> 5-Methylthio-D-ribose + Adenine  (cytosol)
   Genes: HMPREF9525_RS04765 and HMPREF9525_RS04765
   MetaNetX MNXR3638

17. Spermidine:putrescine 4-aminobutyltransferase (PSCNABT)
   Putrescine + Spermidine <-> trimethylenediaminium + Homospermidine  (cytosol)
   Genes: WP_002301236.1

18. Putrescine:putrescine 4-aminobutyltransferase (ammonia-forming) (PTRCABT)
   2 Putrescine <-> Homospermidine + Ammonium  (cytosol)
   Genes: WP_002301236.1

19. Succinylarginine dihydrolase (SADH), EC 2.6.1.69
   2 H2O + 2 H+ + N2-Succinyl-L-arginine -> CO2 + 2 Ammonium + N2-Succinyl-L-ornithine  (cytosol)
   Genes: HMPREF9525_RS00780 or arcA [WP_002288439.1]
   MetaNetX MNXR84149

Genes: tkt, HMPREF9525_RS08285, HMPREF9525_RS13995, E6A31_RS07135, arcA, HMPREF9525_RS00780, HMPREF9525_RS00790, arcC, HMPREF9525_RS07415, HMPREF9525_RS09435, E6A31_RS08540, HMPREF9525_RS04825, HMPREF9525_RS03700, HMPREF9525_RS12610, 749523.3.2483.peg, HMPREF9525_RS09000, E6A31_RS02070, 749523.3.2482.peg, HMPREF9525_RS04765, 749523.3.750.peg, 749523.3.2107_17.peg, HMPREF9525_RS04265, WP_002296027.1, WP_002301236.1